A KEGG organism pathway
Organism: Prosthecochloris sp. CIB 2401 (Prokaryotes > Bacteria > Chlorobiota > Prosthecochloris)
Projected from a reference pathway through KEGG orthologs, so not all of it need apply to this organism.

[Reaction sequence 1]
(1) Pyruvate => (S)-2-Acetolactate. (S)-2-Acetolactate + CO2 <=> 2 Pyruvate (R00226, EC 2.2.1.6). Catalysed by acetolactate synthase I/II/III large subunit: ilvB_2 (Ptc2401_01586); acetolactate synthase I/III small subunit: ilvH (Ptc2401_01587).
(2) (S)-2-Acetolactate <=> 3-Hydroxy-3-methyl-2-oxobutanoic acid (R05071, EC 1.1.1.86). Catalysed by ketol-acid reductoisomerase: ilvC (Ptc2401_01588).
(3) 3-Hydroxy-3-methyl-2-oxobutanoic acid => (R)-2,3-Dihydroxy-3-methylbutanoate. (R)-2,3-Dihydroxy-3-methylbutanoate + NADP+ <=> 3-Hydroxy-3-methyl-2-oxobutanoic acid + NADPH + H+ (R04440, EC 1.1.1.86). Catalysed by ketol-acid reductoisomerase: ilvC.
  Alternative to steps 2-3: (S)-2-Acetolactate => (R)-2,3-Dihydroxy-3-methylbutanoate. (R)-2,3-Dihydroxy-3-methylbutanoate + NADP+ <=> (S)-2-Acetolactate + NADPH + H+ (R04439, EC 1.1.1.86). Catalysed by ketol-acid reductoisomerase: ilvC.
(4) (R)-2,3-Dihydroxy-3-methylbutanoate => 3-Methyl-2-oxobutanoic acid. (R)-2,3-Dihydroxy-3-methylbutanoate <=> 3-Methyl-2-oxobutanoic acid + H2O (R04441, EC 4.2.1.9). Catalysed by dihydroxy-acid dehydratase: ilvD (Ptc2401_01585).
(5) 3-Methyl-2-oxobutanoic acid <=> L-Valine. L-Valine + 2-Oxoglutarate <=> 3-Methyl-2-oxobutanoic acid + L-Glutamate (R01214, EC 2.6.1.42). Catalysed by branched-chain amino acid aminotransferase: ilvE (Ptc2401_00570).
(6) New starting compound: 2-Oxobutanoate => (S)-2-Aceto-2-hydroxybutanoate. Pyruvate + 2-Oxobutanoate <=> (S)-2-Aceto-2-hydroxybutanoate + CO2 (R08648, EC 2.2.1.6). Catalysed by acetolactate synthase I/II/III large subunit: ilvB_2; acetolactate synthase I/III small subunit: ilvH.
(7) (S)-2-Aceto-2-hydroxybutanoate <=> (R)-3-Hydroxy-3-methyl-2-oxopentanoate (R05069, EC 1.1.1.86). Catalysed by ketol-acid reductoisomerase: ilvC.
(8) (R)-3-Hydroxy-3-methyl-2-oxopentanoate => (R)-2,3-Dihydroxy-3-methylpentanoate. (R)-2,3-Dihydroxy-3-methylpentanoate + NADP+ <=> (R)-3-Hydroxy-3-methyl-2-oxopentanoate + NADPH + H+ (R05068, EC 1.1.1.86). Catalysed by ketol-acid reductoisomerase: ilvC.
(9) (R)-2,3-Dihydroxy-3-methylpentanoate => (S)-3-Methyl-2-oxopentanoic acid. (R)-2,3-Dihydroxy-3-methylpentanoate <=> (S)-3-Methyl-2-oxopentanoic acid + H2O (R05070, EC 4.2.1.9). Catalysed by dihydroxy-acid dehydratase: ilvD.
(10) (S)-3-Methyl-2-oxopentanoic acid <=> L-Isoleucine. L-Isoleucine + 2-Oxoglutarate <=> (S)-3-Methyl-2-oxopentanoic acid + L-Glutamate (R02199, EC 2.6.1.42). Catalysed by branched-chain amino acid aminotransferase: ilvE.

[Reaction sequence 2]
(1) Oxaloacetate + Acetyl-CoA => Citrate. Citrate + CoA <=> Acetyl-CoA + H2O + Oxaloacetate (R00351, EC 2.3.3.1). Catalysed by citrate synthase: aarA (Ptc2401_01958).
(2) Citrate => Isocitrate. Citrate <=> cis-Aconitate + H2O (R01325, EC 4.2.1.3). Catalysed by aconitate hydratase 2 / 2-methylisocitrate dehydratase: acnB (Ptc2401_01637). Then: Isocitrate <=> cis-Aconitate + H2O (R01900, EC 4.2.1.3). Catalysed by aconitate hydratase 2 / 2-methylisocitrate dehydratase: acnB. Alternatively: Citrate <=> Isocitrate (R01324, EC 4.2.1.3). Catalysed by aconitate hydratase 2 / 2-methylisocitrate dehydratase: acnB.
(3) Isocitrate => 2-Oxoglutarate. Isocitrate + NADP+ <=> Oxalosuccinate + NADPH + H+ (R01899, EC 1.1.1.42). Catalysed by isocitrate dehydrogenase: icd2 (Ptc2401_00496). Then: Oxalosuccinate <=> 2-Oxoglutarate + CO2 (R00268, EC 1.1.1.42). Catalysed by isocitrate dehydrogenase: icd2. Alternatively: Isocitrate + NADP+ <=> 2-Oxoglutarate + CO2 + NADPH + H+ (R00267, EC 1.1.1.42). Catalysed by isocitrate dehydrogenase: icd2.

[Reaction sequence 3]
(1) L-Glutamate => N-Acetyl-L-glutamate. Acetyl-CoA + L-Glutamate <=> CoA + N-Acetyl-L-glutamate (R00259, EC 2.3.1.1). Catalysed by amino-acid N-acetyltransferase: argA (Ptc2401_02129); glutamate N-acetyltransferase / amino-acid N-acetyltransferase: argJ (Ptc2401_01109).
(2) N-Acetyl-L-glutamate => N-Acetyl-L-glutamate 5-phosphate. ATP + N-Acetyl-L-glutamate <=> ADP + N-Acetyl-L-glutamate 5-phosphate (R02649, EC 2.7.2.8). Catalysed by acetylglutamate kinase: argB (Ptc2401_01108).
(3) N-Acetyl-L-glutamate 5-phosphate => N-Acetyl-L-glutamate 5-semialdehyde. N-Acetyl-L-glutamate 5-semialdehyde + Orthophosphate + NADP+ <=> N-Acetyl-L-glutamate 5-phosphate + NADPH + H+ (R03443, EC 1.2.1.38). Catalysed by N-acetyl-gamma-glutamyl-phosphate reductase: argC (Ptc2401_01110).
(4) N-Acetyl-L-glutamate 5-semialdehyde => N-Acetylornithine. N-Acetylornithine + 2-Oxoglutarate <=> N-Acetyl-L-glutamate 5-semialdehyde + L-Glutamate (R02283, EC 2.6.1.11). Catalysed by acetylornithine/N-succinyldiaminopimelate aminotransferase: argD (Ptc2401_01764).
(5) N-Acetylornithine => L-Ornithine. N-Acetylornithine + L-Glutamate <=> L-Ornithine + N-Acetyl-L-glutamate (R02282, EC 2.3.1.35). Catalysed by glutamate N-acetyltransferase / amino-acid N-acetyltransferase: argJ.

[Reaction sequence 4]
(1) 3-Methyl-2-oxobutanoic acid + Acetyl-CoA => alpha-Isopropylmalate. alpha-Isopropylmalate + CoA <=> Acetyl-CoA + 3-Methyl-2-oxobutanoic acid + H2O (R01213, EC 2.3.3.13). Catalysed by 2-isopropylmalate synthase: leuA_1 (Ptc2401_00144), leuA_2 (Ptc2401_01590), leuA_3 (Ptc2401_01593).
(2) alpha-Isopropylmalate => (2R,3S)-3-Isopropylmalate. alpha-Isopropylmalate <=> 2-Isopropylmaleate + H2O (R03968, EC 4.2.1.33). Catalysed by 3-isopropylmalate/(R)-2-methylmalate dehydratase large subunit: dmdA (Ptc2401_01591); 3-isopropylmalate/(R)-2-methylmalate dehydratase small subunit: dmdB (Ptc2401_01592). Then: (2R,3S)-3-Isopropylmalate <=> 2-Isopropylmaleate + H2O (R04001, EC 4.2.1.33). Catalysed by 3-isopropylmalate/(R)-2-methylmalate dehydratase large subunit: dmdA; 3-isopropylmalate/(R)-2-methylmalate dehydratase small subunit: dmdB.
(3) (2R,3S)-3-Isopropylmalate => 4-Methyl-2-oxopentanoate. (2R,3S)-3-Isopropylmalate + NAD+ <=> (2S)-2-Isopropyl-3-oxosuccinate + NADH + H+ (R04426, EC 1.1.1.85). Catalysed by 3-isopropylmalate dehydrogenase: leuB (Ptc2401_01589). Then: 4-Methyl-2-oxopentanoate + CO2 <=> (2S)-2-Isopropyl-3-oxosuccinate (R01652). Non-enzymatic.

[Reaction sequence 5 (genes listed for only part of it)]
(1) Pyruvate + Thiamin diphosphate => 2-(alpha-Hydroxyethyl)thiamine diphosphate. Pyruvate + Thiamin diphosphate <=> 2-(alpha-Hydroxyethyl)thiamine diphosphate + CO2 (R00014, EC 2.2.1.6). Catalysed by acetolactate synthase I/II/III large subunit: ilvB_2; acetolactate synthase I/III small subunit: ilvH.
(2) 2-(alpha-Hydroxyethyl)thiamine diphosphate + Enzyme N6-(lipoyl)lysine => [Dihydrolipoyllysine-residue acetyltransferase] S-acetyldihydrolipoyllysine + Thiamin diphosphate. Reaction R03270. No gene is listed for this step.
(3) [Dihydrolipoyllysine-residue acetyltransferase] S-acetyldihydrolipoyllysine => Acetyl-CoA + Enzyme N6-(dihydrolipoyl)lysine. Reaction R02569. No gene is listed for this step.
  Alternative to steps 1-3: Pyruvate => Acetyl-CoA. Pyruvate + CoA + NAD+ <=> Acetyl-CoA + CO2 + NADH + H+ (R00209, EC 1.2.1.104). Catalysed by dihydrolipoyl dehydrogenase: pdhD (Ptc2401_00748). Alternatively: 2 Reduced ferredoxin + Acetyl-CoA + CO2 + 2 H+ <=> 2 Oxidized ferredoxin + Pyruvate + CoA (R01196, EC 1.2.7.1, 1.2.7.11). Catalysed by 2-oxoglutarate/2-oxoacid ferredoxin oxidoreductase subunit alpha: korA (Ptc2401_00275); 2-oxoglutarate/2-oxoacid ferredoxin oxidoreductase subunit beta: korB (Ptc2401_00274); pyruvate-ferredoxin/flavodoxin oxidoreductase: nifJ (Ptc2401_00553). Alternatively: Pyruvate + CoA + Oxidized flavodoxin <=> Acetyl-CoA + CO2 + Reduced flavodoxin (R10866, EC 1.2.8.1). Catalysed by pyruvate-ferredoxin/flavodoxin oxidoreductase: nifJ.
(4) Enzyme N6-(dihydrolipoyl)lysine => Enzyme N6-(lipoyl)lysine. Enzyme N6-(dihydrolipoyl)lysine + NAD+ <=> Enzyme N6-(lipoyl)lysine + NADH + H+ (R07618, EC 1.8.1.4). Catalysed by dihydrolipoyl dehydrogenase: pdhD.

[Reaction sequence 6 (genes listed for only part of it)]
(1) Pyruvate => (R)-2-Methylmalate. Reaction R07399. No gene is listed for this step.
(2) (R)-2-Methylmalate => 2-Methylmaleate. (R)-2-Methylmalate <=> 2-Methylmaleate + H2O (R03896, EC 4.2.1.35). Catalysed by 3-isopropylmalate/(R)-2-methylmalate dehydratase large subunit: dmdA; 3-isopropylmalate/(R)-2-methylmalate dehydratase small subunit: dmdB.
(3) 2-Methylmaleate => D-erythro-3-Methylmalate. 2-Methylmaleate + H2O <=> D-erythro-3-Methylmalate (R03898, EC 4.2.1.35). Catalysed by 3-isopropylmalate/(R)-2-methylmalate dehydratase large subunit: dmdA; 3-isopropylmalate/(R)-2-methylmalate dehydratase small subunit: dmdB.
(4) D-erythro-3-Methylmalate => 2-Oxobutanoate. 2-Oxobutanoate + CO2 + NADH + H+ <=> D-erythro-3-Methylmalate + NAD+ (R00994, EC 1.1.1.85). Catalysed by 3-isopropylmalate dehydrogenase: leuB.

[Further reactions]
  L-Aspartate => 4-Phospho-L-aspartate. ATP + L-Aspartate <=> ADP + 4-Phospho-L-aspartate (R00480, EC 2.7.2.4). Catalysed by aspartate kinase: lysC (Ptc2401_02193).
  4-Phospho-L-aspartate => L-Aspartate 4-semialdehyde. L-Aspartate 4-semialdehyde + Orthophosphate + NADP+ <=> 4-Phospho-L-aspartate + NADPH + H+ (R02291, EC 1.2.1.11). Catalysed by aspartate-semialdehyde dehydrogenase: asd (Ptc2401_02025).
  2-Oxoglutarate <=> L-Glutamate. L-Alanine + 2-Oxoglutarate <=> Pyruvate + L-Glutamate (R00258, EC 2.6.1.2). Catalysed by alanine-synthesizing transaminase: alaA (Ptc2401_01821).
  Links 2-Oxoglutarate + L-Phenylalanine and L-Glutamate + Phenylpyruvate. L-Phenylalanine + 2-Oxoglutarate <=> Phenylpyruvate + L-Glutamate (R00694, EC 2.6.1.1). Catalysed by aspartate aminotransferase: Ptc2401_00787.
  Links 2-Oxoglutarate + L-Tyrosine and L-Glutamate + 3-(4-Hydroxyphenyl)pyruvate. L-Tyrosine + 2-Oxoglutarate <=> 3-(4-Hydroxyphenyl)pyruvate + L-Glutamate (R00734, EC 2.6.1.1). Catalysed by aspartate aminotransferase: Ptc2401_00787.
  2-Oxoglutarate => Succinyl-CoA. 2 Reduced ferredoxin + Succinyl-CoA + CO2 + 2 H+ <=> 2 Oxidized ferredoxin + 2-Oxoglutarate + CoA (R01197, EC 1.2.7.11, 1.2.7.3). Catalysed by 2-oxoglutarate/2-oxoacid ferredoxin oxidoreductase subunit alpha: korA; 2-oxoglutarate/2-oxoacid ferredoxin oxidoreductase subunit beta: korB.
  2-Oxoglutarate => Succinyl-CoA. 2-Oxoglutarate + CoA + NAD+ <=> Succinyl-CoA + CO2 + NADH + H+ (R08549, EC 1.2.1.105). Catalysed by dihydrolipoyl dehydrogenase: pdhD.
  2-Oxoadipate => Glutaryl-CoA. 2-Oxoadipate + CoA + NAD+ <=> Glutaryl-CoA + CO2 + NADH + H+ (R01933, EC 1.2.1.-). Catalysed by dihydrolipoyl dehydrogenase: pdhD.
  3-Methyl-2-oxobutanoic acid => 2-Methylpropanoyl-CoA. 3-Methyl-2-oxobutanoic acid + CoA + NAD+ <=> 2-Methylpropanoyl-CoA + CO2 + NADH + H+ (R01210, EC 1.2.1.25). Catalysed by dihydrolipoyl dehydrogenase: pdhD.
  2-Oxobutanoate <=> (S)-2-Aminobutanoate. (S)-2-Aminobutanoate + 2-Oxoglutarate <=> 2-Oxobutanoate + L-Glutamate (R10991, EC 2.6.1.42). Catalysed by branched-chain amino acid aminotransferase: ilvE.
  (S)-3-Methyl-2-oxopentanoic acid => (S)-2-Methylbutanoyl-CoA. (S)-3-Methyl-2-oxopentanoic acid + CoA + NAD+ <=> (S)-2-Methylbutanoyl-CoA + CO2 + NADH + H+ (R03171, EC 1.2.1.25). Catalysed by dihydrolipoyl dehydrogenase: pdhD.
  Oxaloacetate <=> L-Aspartate. L-Aspartate + 2-Oxoglutarate <=> Oxaloacetate + L-Glutamate (R00355, EC 2.6.1.1). Catalysed by aspartate aminotransferase: Ptc2401_00787.
  alpha-Isopropylmalate => (2R,3S)-3-Isopropylmalate. (2R,3S)-3-Isopropylmalate <=> alpha-Isopropylmalate (R10170, EC 4.2.1.33). Catalysed by 3-isopropylmalate/(R)-2-methylmalate dehydratase large subunit: dmdA; 3-isopropylmalate/(R)-2-methylmalate dehydratase small subunit: dmdB.
  (2R,3S)-3-Isopropylmalate => 4-Methyl-2-oxopentanoate. (2R,3S)-3-Isopropylmalate + NAD+ <=> 4-Methyl-2-oxopentanoate + CO2 + NADH + H+ (R10052, EC 1.1.1.85). Catalysed by 3-isopropylmalate dehydrogenase: leuB.
  4-Methyl-2-oxopentanoate <=> L-Leucine. L-Leucine + 2-Oxoglutarate <=> 4-Methyl-2-oxopentanoate + L-Glutamate (R01090, EC 2.6.1.42). Catalysed by branched-chain amino acid aminotransferase: ilvE.
  4-Methyl-2-oxopentanoate => 3-Methylbutanoyl-CoA. 4-Methyl-2-oxopentanoate + CoA + NAD+ <=> 3-Methylbutanoyl-CoA + CO2 + NADH + H+ (R01651, EC 1.2.1.25). Catalysed by dihydrolipoyl dehydrogenase: pdhD.
  2-(2'-Methylthio)ethylmalic acid <=> 3-(2'-Methylthio)ethylmalic acid (R08620, EC 4.2.1.170). Catalysed by 3-isopropylmalate/(R)-2-methylmalate dehydratase large subunit: dmdA.
  Links 2-Oxo-5-methylthiopentanoic acid and Homomethionine. 2-Oxo-5-methylthiopentanoic acid + L-Amino acid <=> Homomethionine + 2-Oxo acid (R08622, EC 2.6.1.-). Catalysed by branched-chain amino acid aminotransferase: ilvE.
  2-(3'-Methylthio)propylmalic acid <=> 3-(3'-Methylthio)propylmalic acid (R08624, EC 4.2.1.170). Catalysed by 3-isopropylmalate/(R)-2-methylmalate dehydratase large subunit: dmdA.
  Links 2-Oxo-6-methylthiohexanoic acid and Dihomomethionine. 2-Oxo-6-methylthiohexanoic acid + L-Amino acid <=> Dihomomethionine + 2-Oxo acid (R08626, EC 2.6.1.-). Catalysed by branched-chain amino acid aminotransferase: ilvE.
  2-(4'-Methylthio)butylmalic acid <=> 3-(4'-Methylthio)butylmalic acid (R08628, EC 4.2.1.170). Catalysed by 3-isopropylmalate/(R)-2-methylmalate dehydratase large subunit: dmdA.
  2-(5'-Methylthio)pentylmalic acid <=> 3-(5'-Methylthio)pentylmalic acid (R08634, EC 4.2.1.170). Catalysed by 3-isopropylmalate/(R)-2-methylmalate dehydratase large subunit: dmdA.
  2-(6'-Methylthio)hexylmalic acid <=> 3-(6'-Methylthio)hexylmalic acid (R08641, EC 4.2.1.170). Catalysed by 3-isopropylmalate/(R)-2-methylmalate dehydratase large subunit: dmdA.
  2-(7'-Methylthio)heptylmalic acid <=> 3-(7'-Methylthio)heptylmalic acid (R08645, EC 4.2.1.170). Catalysed by 3-isopropylmalate/(R)-2-methylmalate dehydratase large subunit: dmdA.

Name of this pathway: 2-Oxocarboxylic acid metabolism - Prosthecochloris sp. CIB 2401
KEGG pathway proc01210
Class: Pathway map

[Modules complete in this genome]
  Valine/isoleucine biosynthesis, pyruvate => valine / 2-oxobutanoate => isoleucine (M00019)
  Ornithine biosynthesis, glutamate => ornithine (M00028)
  Citrate cycle, first carbon oxidation, oxaloacetate => 2-oxoglutarate (M00010)
  Citrate cycle, second carbon oxidation, 2-oxoglutarate => oxaloacetate (M00011)
  Leucine biosynthesis, 2-oxoisovalerate => 2-oxoisocaproate (M00432)
  Pyruvate oxidation, pyruvate => acetyl-CoA (M00307)
